A KEGG organism pathway
Organism: Mycobacterium intracellulare ATCC 13950 (Prokaryotes > Bacteria > Actinomycetota > Mycobacterium)
The steps and any description are KEGG's general ones. This genome's genes are matched to them by orthology.

## Reactions
- OPC8-CoA => trans-2-Enoyl-OPC8-CoA. OPC8-CoA + FAD <=> trans-2-Enoyl-OPC8-CoA + FADH2 (R07888, EC 1.3.3.6). Catalysed by acyl-CoA oxidase: OCU_20510.
- 3-Oxo-OPC8-CoA => OPC6-CoA. OPC6-CoA + Acetyl-CoA <=> CoA + 3-Oxo-OPC8-CoA (R07891, EC 2.3.1.16). Catalysed by acetyl-CoA acyltransferase: OCU_11800, OCU_07750, OCU_35140, OCU_40400, OCU_21080, OCU_07250.
- OPC6-CoA => trans-2-Enoyl-OPC6-CoA. OPC6-CoA + FAD <=> trans-2-Enoyl-OPC6-CoA + FADH2 (R07892, EC 1.3.3.6). Catalysed by acyl-CoA oxidase: OCU_20510.
- 3-Oxo-OPC6-CoA => OPC4-CoA. OPC4-CoA + Acetyl-CoA <=> CoA + 3-Oxo-OPC6-CoA (R07895, EC 2.3.1.16). Catalysed by acetyl-CoA acyltransferase: OCU_11800, OCU_07750, OCU_35140, OCU_40400, OCU_21080, OCU_07250.
- OPC4-CoA => trans-2-Enoyl-OPC4-CoA. OPC4-CoA + FAD <=> trans-2-Enoyl-OPC4-CoA + FADH2 (R07896, EC 1.3.3.6). Catalysed by acyl-CoA oxidase: OCU_20510.
- 3-Oxo-OPC4-CoA => (+)-7-Isojasmonic acid CoA. (+)-7-Isojasmonic acid CoA + Acetyl-CoA <=> CoA + 3-Oxo-OPC4-CoA (R07899, EC 2.3.1.16). Catalysed by acetyl-CoA acyltransferase: OCU_11800, OCU_07750, OCU_35140, OCU_40400, OCU_21080, OCU_07250.

This pathway is alpha-Linolenic acid metabolism - Mycobacterium intracellulare ATCC 13950.
KEGG pathway mia00592
Class: Metabolism > Lipid metabolism
